Pathway: Flagellar assembly - Burkholderia pseudomallei MSHR520
KEGG pathway bpsd02040
Organism: Burkholderia pseudomallei MSHR520 (Prokaryotes > Bacteria > Betaproteobacteria > Burkholderia)
Genes are placed on KEGG's reference pathway by orthology. The organism may not use every step.
Class: Cellular Processes > Cell motility

Genes:
  fliE (BBX_147): flagellar hook-basal body complex protein FliE [K02408]
  BBX_5150: flagellar hook-basal body complex FliE family protein [K02408]
  fliF (BBX_148): flagellar M-ring protein FliF [K02409]
  fliF (BBX_5151): flagellar M-ring protein FliF [K02409]
  fliG (BBX_149): flagellar motor switch protein FliG [K02410]
  BBX_5152: fliG C-terminal domain protein [K02410]
  BBX_150: flagellar assembly FliH family protein [K02411]
  BBX_5153: flagellar assembly FliH family protein [K02411]
  fliI (BBX_151): flagellar protein export ATPase FliI [K02412; EC 7.4.2.8]
  BBX_5154: ATPase FliI/YscN family protein [K02412; EC 7.4.2.8]
  fliJ (BBX_152): flagellar export protein FliJ [K02413]
  BBX_153: flagellar hook-length control FliK family protein [K02414]
  BBX_5159: flagellar hook-length control FliK family protein [K02414]
  BBX_309: flagellar basal body-associated FliL family protein [K02415]
  BBX_5160: hypothetical protein [K02415]
  fliM (BBX_308): flagellar motor switch protein FliM [K02416]
  BBX_5148: surface presentation of antigens family protein [K02416]
  fliN (BBX_307): flagellar motor switch protein FliN [K02417]
  fliN (BBX_5147): flagellar motor switch protein FliN [K02417]
  fliO (BBX_306): flagellar biosynthetic protein FliO [K02418]
  fliP (BBX_305): flagellar biosynthetic protein FliP [K02419]
  fliP (BBX_5146): flagellar biosynthetic protein FliP [K02419]
  fliQ (BBX_304): flagellar biosynthetic protein FliQ [K02420]
  BBX_5145: bacterial export s, 3 family protein [K02420]
  fliR (BBX_303): flagellar biosynthetic protein FliR [K02421]
  BBX_5144: bacterial export s, 1 family protein [K02421]
  flhA (BBX_473): flagellar biosynthesis protein FlhA [K02400]
  flhA (BBX_5142): flagellar biosynthesis protein FlhA [K02400]
  flhB (BBX_472): flagellar biosynthetic protein FlhB [K02401]
  BBX_5143: flhB HrpN YscU SpaS family protein [K02401]
  flgA (BBX_108): flagella basal body P-ring formation protein FlgA [K02386]
  flgA (BBX_5164): flagella basal body P-ring formation protein FlgA [K02386]
  flgB (BBX_107): flagellar basal-body rod protein FlgB [K02387]
  flgB (BBX_5166): flagellar basal-body rod protein FlgB [K02387]
  flgC (BBX_106): flagellar basal-body rod protein FlgC [K02388]
  flgC (BBX_5167): flagellar basal-body rod protein FlgC [K02388]
  BBX_105: flagellar hook capping - N-terminal region family protein [K02389]
  BBX_5168: flagellar hook capping - N-terminal region family protein [K02389]
  BBX_104: flagellar hook-basal body family protein [K02390]
  BBX_5169: flagellar hook-basal body family protein [K02390]
  flgF (BBX_103): flagellar basal-body rod protein FlgF [K02391]
  BBX_5170: flagellar hook-basal body family protein [K02391]
  flgF (BBX_102): flagellar basal-body rod protein FlgF [K02392]
  flgG (BBX_5171): flagellar basal-body rod protein FlgG [K02392]
  BBX_101: flagellar L-ring family protein [K02393]
  BBX_5172: flagellar L-ring family protein [K02393]
  BBX_100: flagellar P-ring family protein [K02394]
  BBX_5173: flagellar P-ring family protein [K02394]
  BBX_5165: mannosyl-glycoendo-beta-N-acetylglucosaminidase family protein [K02395]
  BBX_5174: rod binding family protein [K02395]
  flgJ (BBX_99): flagellar rod assembly protein/muramidase FlgJ [K02395]
  flgK (BBX_5175): flagellar hook-associated protein FlgK [K02396]
  flgK (BBX_97): flagellar hook-associated protein FlgK [K02396]
  flgL (BBX_5176): flagellar hook-associated protein 3 [K02397]
  flgL (BBX_96): flagellar hook-associated protein 3 [K02397]
  BBX_448: hypothetical protein [K02406]
  BBX_5131: bacterial flagellin C-terminal helical region family protein [K02406]
  BBX_447: flagellar hook-associated family protein [K02407]
  BBX_5156: flagellar hook-associated family protein [K02407]
  BBX_5988: flagellar hook-associated family protein [K02407]
  fliS (BBX_146): flagellar protein FliS [K02422]
  fliS (BBX_5157): flagellar protein FliS [K02422]
  BBX_145: flagellar FliT family protein [K02423]
  BBX_446: flagellar FliT family protein [K02423]
  motA (BBX_458): flagellar motor stator protein MotA [K02556]
  motA (BBX_5132): flagellar motor stator protein MotA [K02556]
  motB (BBX_459): motility protein B [K02557]
  BBX_5133: ompA family protein [K02557]
  flgM (BBX_109): flagellar biosynthesis anti-sigma factor FlgM [K02398]
  flgM (BBX_5162): flagellar biosynthesis anti-sigma factor FlgM [K02398]
  BBX_110: flgN family protein [K02399]
  BBX_5163: flgN family protein [K02399]
  BBX_1232: bacterial extracellular solute-binding s, 3 family protein [K02424]
  BBX_2337: bacterial extracellular solute-binding s, 3 family protein [K02424]
  BBX_234: RNA polymerase sigma factor, sigma-70 family protein [K03086]
  rpoD (BBX_4320): RNA polymerase sigma factor RpoD [K03086]
  BBX_1076: flagellar transcriptional activator family protein [K02403]
  BBX_456: flagellar transcriptional activator family protein [K02403]
  flhC (BBX_457): flagellar transcriptional regulator FlhC [K02402]
  rpoN (BBX_3393): RNA polymerase sigma-54 factor [K03092]
  rpoN (BBX_4857): RNA polymerase sigma-54 factor [K03092]
  fliA (BBX_476): RNA polymerase sigma factor for flagellar operon [K02405]
  BBX_5161: RNA polymerase sigma factor, FliA/WhiG family protein [K02405]
